A KEGG organism pathway
Organism: Staphylococcus aureus subsp. aureus M013 (CA-MRSA) (Prokaryotes > Bacteria > Bacilli > Staphylococcus)
The steps and any description are KEGG's general ones. This genome's genes are matched to them by orthology.
Only part of this genome's gene assignments is listed here.

Reaction sequence 1:
1. GTP => Formamidopyrimidine nucleoside triphosphate. GTP + H2O <=> Formamidopyrimidine nucleoside triphosphate (R00428, EC 3.5.4.16). Catalysed by GTP cyclohydrolase IB: M013TW_0554.
2. Formamidopyrimidine nucleoside triphosphate => 2,5-Diaminopyrimidine nucleoside triphosphate. Formamidopyrimidine nucleoside triphosphate + H2O <=> 2,5-Diaminopyrimidine nucleoside triphosphate + Formate (R05046, EC 3.5.4.16). Catalysed by GTP cyclohydrolase IB: M013TW_0554.
3. 2,5-Diaminopyrimidine nucleoside triphosphate <=> 2,5-Diamino-6-(5'-triphosphoryl-3',4'-trihydroxy-2'-oxopentyl)-amino-4-oxopyrimidine (R05048, EC 3.5.4.16). Catalysed by GTP cyclohydrolase IB: M013TW_0554.
4. 2,5-Diamino-6-(5'-triphosphoryl-3',4'-trihydroxy-2'-oxopentyl)-amino-4-oxopyrimidine => 7,8-Dihydroneopterin 3'-triphosphate. 7,8-Dihydroneopterin 3'-triphosphate + H2O <=> 2,5-Diamino-6-(5'-triphosphoryl-3',4'-trihydroxy-2'-oxopentyl)-amino-4-oxopyrimidine (R04639, EC 3.5.4.16). Catalysed by GTP cyclohydrolase IB: M013TW_0554.
5. 7,8-Dihydroneopterin 3'-triphosphate => 6-Carboxy-5,6,7,8-tetrahydropterin. 7,8-Dihydroneopterin 3'-triphosphate + H2O <=> 6-Carboxy-5,6,7,8-tetrahydropterin + Acetaldehyde + Triphosphate (R09959, EC 4.1.2.50). Catalysed by 6-pyruvoyltetrahydropterin/6-carboxytetrahydropterin synthase: queD (M013TW_0697).
6. 6-Carboxy-5,6,7,8-tetrahydropterin => 7-Carboxy-7-carbaguanine. 6-Carboxy-5,6,7,8-tetrahydropterin <=> 7-Carboxy-7-carbaguanine + Ammonia (R10002, EC 4.3.99.3). Catalysed by 7-carboxy-7-deazaguanine synthase: queE (M013TW_0696).
7. 7-Carboxy-7-carbaguanine => 7-Cyano-7-carbaguanine. 2 ATP + Ammonia + 7-Carboxy-7-carbaguanine <=> 2 AMP + 2 Diphosphate + 7-Cyano-7-carbaguanine (R09978, EC 6.3.4.20). Catalysed by 7-cyano-7-deazaguanine synthase: queC (M013TW_0698).
8. 7-Cyano-7-carbaguanine => 7-Aminomethyl-7-carbaguanine. 7-Aminomethyl-7-carbaguanine + 2 NADP+ <=> 7-Cyano-7-carbaguanine + 2 NADPH + 2 H+ (R07605, EC 1.7.1.13). Catalysed by 7-cyano-7-deazaguanine reductase: queF (M013TW_0714).

Reaction sequence 2 (genes listed for only part of it):
1. GTP => Formamidopyrimidine nucleoside triphosphate. Reaction R00428 (M013TW_0554), as in step 1 of reaction sequence 1.
2. Formamidopyrimidine nucleoside triphosphate => 2,5-Diaminopyrimidine nucleoside triphosphate. Reaction R05046 (M013TW_0554), as in step 2 of reaction sequence 1.
3. 2,5-Diaminopyrimidine nucleoside triphosphate => 2,5-Diamino-6-(5'-triphosphoryl-3',4'-trihydroxy-2'-oxopentyl)-amino-4-oxopyrimidine. Reaction R05048 (M013TW_0554), as in step 3 of reaction sequence 1.
4. 2,5-Diamino-6-(5'-triphosphoryl-3',4'-trihydroxy-2'-oxopentyl)-amino-4-oxopyrimidine => 7,8-Dihydroneopterin 3'-triphosphate. Reaction R04639 (M013TW_0554), as in step 4 of reaction sequence 1.
5. 7,8-Dihydroneopterin 3'-triphosphate => Dihydroneopterin phosphate. Reaction R04638.
6. Dihydroneopterin phosphate => 7,8-Dihydroneopterin. Reaction R04621.
* Alternative to steps 5-6: 7,8-Dihydroneopterin 3'-triphosphate => 7,8-Dihydroneopterin. 7,8-Dihydroneopterin 3'-triphosphate + 3 H2O <=> 7,8-Dihydroneopterin + 3 Orthophosphate (R04620, EC 3.1.3.1). Catalysed by alkaline phosphatase: M013TW_2606.
7. 7,8-Dihydroneopterin => 6-(Hydroxymethyl)-7,8-dihydropterin. 7,8-Dihydroneopterin <=> Glycolaldehyde + 6-(Hydroxymethyl)-7,8-dihydropterin (R03504, EC 4.1.2.25). Catalysed by 7,8-dihydroneopterin aldolase/epimerase/oxygenase: folB (M013TW_0487).
8. 6-(Hydroxymethyl)-7,8-dihydropterin => 6-Hydroxymethyl-7,8-dihydropterin diphosphate. ATP + 6-(Hydroxymethyl)-7,8-dihydropterin <=> AMP + 6-Hydroxymethyl-7,8-dihydropterin diphosphate (R03503, EC 2.7.6.3). Catalysed by 2-amino-4-hydroxy-6-hydroxymethyldihydropteridine diphosphokinase: folK (M013TW_0488).
9. From the product of step 7: 6-(Hydroxymethyl)-7,8-dihydropterin => Dihydropteroate. 6-(Hydroxymethyl)-7,8-dihydropterin + 4-Aminobenzoate <=> Dihydropteroate + H2O (R03066, EC 2.5.1.15). Catalysed by dihydropteroate synthase: folP (M013TW_0486).
10. From the product of step 8: 6-Hydroxymethyl-7,8-dihydropterin diphosphate => Dihydropteroate. 6-Hydroxymethyl-7,8-dihydropterin diphosphate + 4-Aminobenzoate <=> Diphosphate + Dihydropteroate (R03067, EC 2.5.1.15). Catalysed by dihydropteroate synthase: folP.
11. Dihydropteroate => Dihydrofolate. Reaction R02237.
12. Dihydrofolate <=> Tetrahydrofolate. Reaction R00936 or R00939.

Further reactions:
* 7,8-Dihydroneopterin 3'-triphosphate => 6-Pyruvoyltetrahydropterin. 7,8-Dihydroneopterin 3'-triphosphate <=> 6-Pyruvoyltetrahydropterin + Triphosphate (R04286, EC 4.2.3.12). Catalysed by 6-pyruvoyltetrahydropterin/6-carboxytetrahydropterin synthase: queD.
* GTP => (8S)-3',8-Cyclo-7,8-dihydroguanosine 5'-triphosphate. GTP + S-Adenosyl-L-methionine + Reduced acceptor <=> (8S)-3',8-Cyclo-7,8-dihydroguanosine 5'-triphosphate + 5'-Deoxyadenosine + L-Methionine + Acceptor (R09394, EC 4.1.99.22). Catalysed by GTP 3',8-cyclase: moaA (M013TW_2226).
* (8S)-3',8-Cyclo-7,8-dihydroguanosine 5'-triphosphate => Precursor Z. (8S)-3',8-Cyclo-7,8-dihydroguanosine 5'-triphosphate + H2O <=> Precursor Z + Diphosphate (R11372, EC 4.6.1.17). Catalysed by cyclic pyranopterin monophosphate synthase: moaC (M013TW_2232).
* Molybdopterin => Adenylated molybdopterin. ATP + Molybdopterin <=> Diphosphate + Adenylated molybdopterin (R09726, EC 2.7.7.75). Catalysed by molybdopterin adenylyltransferase: M013TW_2233.
* 7,8-Dihydroneopterin => 7,8-Dihydroxanthopterin. 7,8-Dihydroneopterin + Oxygen <=> 7,8-Dihydroxanthopterin + Formate + Glycolaldehyde (R11037, EC 1.13.11.81). Catalysed by 7,8-dihydroneopterin aldolase/epimerase/oxygenase: folB.
* 7,8-Dihydroneopterin <=> 7,8-Dihydromonapterin (R11073, EC 5.1.99.8). Catalysed by 7,8-dihydroneopterin aldolase/epimerase/oxygenase: folB.
* Molybdoenzyme molybdenum cofactor => Guanylyl molybdenum cofactor. Molybdoenzyme molybdenum cofactor + GTP <=> Guanylyl molybdenum cofactor + Diphosphate (R11581, EC 2.7.7.77). Catalysed by molybdenum cofactor guanylyltransferase: mobA (M013TW_2227).
* Chorismate => 4-Amino-4-deoxychorismate. Chorismate + L-Glutamine <=> 4-Amino-4-deoxychorismate + L-Glutamate (R01716, EC 2.6.1.85). Catalysed by para-aminobenzoate synthetase component II: M013TW_0699.

Name of this pathway: Folate biosynthesis - Staphylococcus aureus subsp. aureus M013 (CA-MRSA)
KEGG pathway suu00790
Class: Metabolism > Metabolism of cofactors and vitamins

Modules complete in this genome:
* PreQ1 biosynthesis, GTP => 7-Aminomethyl-7-deazaguanine (M00988)
